Pathway: Nucleotide metabolism - Buchnera aphidicola LL01 (Acyrthosiphon pisum)
KEGG pathway bua01232
Organism: Buchnera aphidicola LL01 (Acyrthosiphon pisum) (Prokaryotes > Bacteria > Enterobacteria > Buchnera)
The steps and any description are KEGG's general ones. This genome's genes are matched to them by orthology.
Class: Pathway map

Deoxyribonucleotide biosynthesis, ADP/GDP/CDP/UDP => dATP/dGTP/dCTP/dUTP (module M00053, partly present)
Step 1: ADP => dADP. dADP + Thioredoxin disulfide + H2O <=> Thioredoxin + ADP (R02017, EC 1.17.4.1). Catalysed by ribonucleoside-diphosphate reductase alpha chain: CWO_00915; ribonucleoside-diphosphate reductase beta chain: nrdB (CWO_00910).
Step 2: dADP <=> dATP. Reaction R01137. No gene is listed for this step.
Step 3: New starting compound: GDP => dGDP. dGDP + Thioredoxin disulfide + H2O <=> GDP + Thioredoxin (R02019, EC 1.17.4.1). Catalysed by ribonucleoside-diphosphate reductase alpha chain: CWO_00915; ribonucleoside-diphosphate reductase beta chain: nrdB.
Step 4: dGDP <=> dGTP. Reaction R01857. No gene is listed for this step.
Step 5: New starting compound: CDP => dCDP. dCDP + Thioredoxin disulfide + H2O <=> Thioredoxin + CDP (R02024, EC 1.17.4.1). Catalysed by ribonucleoside-diphosphate reductase alpha chain: CWO_00915; ribonucleoside-diphosphate reductase beta chain: nrdB.
Step 6: dCDP <=> dCTP. Reaction R02326. No gene is listed for this step.
Step 7: New starting compound: UDP <=> dUDP. dUDP + Thioredoxin disulfide + H2O <=> Thioredoxin + UDP (R02018, EC 1.17.4.1). Catalysed by ribonucleoside-diphosphate reductase alpha chain: CWO_00915; ribonucleoside-diphosphate reductase beta chain: nrdB.
Step 8: dUDP <=> dUTP. Reaction R02331. No gene is listed for this step.

Pyrimidine deoxyribonucleotide biosynthesis, UDP => dTTP (module M00938, partly present)
Step 1: UDP <=> dUDP. Reaction R02018 (CWO_00915, nrdB), as in step 7 of module M00053.
Step 2: dUDP <=> dUTP. Reaction R02331. No gene is listed for this step.
Step 3: dUTP => dUMP. dUTP + H2O <=> dUMP + Diphosphate (R02100, EC 3.6.1.23). Catalysed by dUTP diphosphatase: dut (CWO_02935).
Step 4: dUMP => dTMP. dUMP + 5,10-Methylenetetrahydrofolate <=> Dihydrofolate + dTMP (R02101, EC 2.1.1.45). Catalysed by thymidylate synthase: thyA (CWO_02315).
Step 5: dTMP => dTDP. ATP + dTMP <=> ADP + dTDP (R02094, EC 2.7.4.9). Catalysed by dTMP kinase: tmk (CWO_01860).
Step 6: dTDP <=> dTTP. Reaction R02093. No gene is listed for this step.

Adenine ribonucleotide biosynthesis, IMP => ADP,ATP (module M00049, partly present)
Step 1: IMP => N6-(1,2-Dicarboxyethyl)-AMP. GTP + IMP + L-Aspartate <=> GDP + Orthophosphate + N6-(1,2-Dicarboxyethyl)-AMP (R01135, EC 6.3.4.4). Catalysed by adenylosuccinate synthase: CWO_02965.
Step 2: N6-(1,2-Dicarboxyethyl)-AMP => AMP. N6-(1,2-Dicarboxyethyl)-AMP <=> Fumarate + AMP (R01083, EC 4.3.2.2). Catalysed by adenylosuccinate lyase: CWO_01375.
Step 3: AMP <=> ADP. ATP + AMP <=> 2 ADP (R00127, EC 2.7.4.3). Catalysed by adenylate kinase: adk (CWO_02570).
Step 4: ADP <=> ATP. Reaction R00331. No gene is listed for this step.

Pyrimidine ribonucleotide biosynthesis, UMP => UDP/UTP,CDP/CTP (module M00052, partly present)
Step 1: UMP <=> UDP. ATP + UMP <=> ADP + UDP (R00158, EC 2.7.4.22). Catalysed by uridylate kinase: pyrH (CWO_01220).
Step 2: UDP <=> UTP. Reaction R00156. No gene is listed for this step.
Step 3: UTP => CTP. ATP + UTP + Ammonia <=> ADP + Orthophosphate + CTP (R00571, EC 6.3.4.2). Catalysed by CTP synthase: pyrG (CWO_02180). Alternatively: ATP + UTP + L-Glutamine + H2O <=> ADP + Orthophosphate + CTP + L-Glutamate (R00573, EC 6.3.4.2). Catalysed by CTP synthase: pyrG.
Step 4: CTP <=> CDP. Reaction R00570. No gene is listed for this step.

Further reactions
Inosine <=> Hypoxanthine. Inosine + Orthophosphate <=> Hypoxanthine + alpha-D-Ribose 1-phosphate (R01863, EC 2.4.2.1). Catalysed by purine-nucleoside phosphorylase: deoD (CWO_02845).
GMP <=> GDP. ATP + GMP <=> ADP + GDP (R00332, EC 2.7.4.8). Catalysed by guanylate kinase: gmk (CWO_02280).
Guanosine <=> Guanine. Guanosine + Orthophosphate <=> Guanine + alpha-D-Ribose 1-phosphate (R02147, EC 2.4.2.1). Catalysed by purine-nucleoside phosphorylase: deoD.
Hypoxanthine => IMP. IMP + Diphosphate <=> Hypoxanthine + 5-Phospho-alpha-D-ribose 1-diphosphate (R01132, EC 2.4.2.8). Catalysed by hypoxanthine phosphoribosyltransferase: CWO_00995.
GMP => IMP. IMP + Ammonia + NADP+ <=> GMP + NADPH + H+ (R01134, EC 1.7.1.7). Catalysed by GMP reductase: CWO_01040.
Deoxyguanosine <=> Guanine. Deoxyguanosine + Orthophosphate <=> Guanine + 2-Deoxy-D-ribose 1-phosphate (R01969, EC 2.4.2.1). Catalysed by purine-nucleoside phosphorylase: deoD.
Guanine => GMP. GMP + Diphosphate <=> Guanine + 5-Phospho-alpha-D-ribose 1-diphosphate (R01229, EC 2.4.2.22, 2.4.2.8). Catalysed by hypoxanthine phosphoribosyltransferase: CWO_00995; xanthine phosphoribosyltransferase: CWO_01305.
dGMP <=> dGDP. ATP + dGMP <=> ADP + dGDP (R02090, EC 2.7.4.8). Catalysed by guanylate kinase: gmk.
dUMP => dUDP. ATP + dUMP <=> ADP + dUDP (R02098, EC 2.7.4.9). Catalysed by dTMP kinase: tmk.
dCTP => dUTP. dCTP + H2O <=> dUTP + Ammonia (R02325, EC 3.5.4.13). Catalysed by dCTP deaminase: dcd (CWO_00525).
Adenosine <=> Adenine. Adenosine + Orthophosphate <=> Adenine + alpha-D-Ribose 1-phosphate (R01561, EC 2.4.2.1). Catalysed by purine-nucleoside phosphorylase: deoD.
Xanthine => Xanthosine 5'-phosphate. Xanthosine 5'-phosphate + Diphosphate <=> Xanthine + 5-Phospho-alpha-D-ribose 1-diphosphate (R02142, EC 2.4.2.22, 2.4.2.8). Catalysed by hypoxanthine phosphoribosyltransferase: CWO_00995; xanthine phosphoribosyltransferase: CWO_01305.
Xanthosine <=> Xanthine. Xanthosine + Orthophosphate <=> Xanthine + alpha-D-Ribose 1-phosphate (R02297, EC 2.4.2.1). Catalysed by purine-nucleoside phosphorylase: deoD.
Deoxyinosine <=> Hypoxanthine. Deoxyinosine + Orthophosphate <=> Hypoxanthine + 2-Deoxy-D-ribose 1-phosphate (R02748, EC 2.4.2.1). Catalysed by purine-nucleoside phosphorylase: deoD.
dAMP <=> dADP. ATP + dAMP <=> ADP + dADP (R01547, EC 2.7.4.3). Catalysed by adenylate kinase: adk.
Deoxyadenosine <=> Adenine. Deoxyadenosine + Orthophosphate <=> Adenine + 2-Deoxy-D-ribose 1-phosphate (R02557, EC 2.4.2.1). Catalysed by purine-nucleoside phosphorylase: deoD.
